Cardiolipin Biosynthesis CL(18:4(6Z,9Z,12Z,15Z)/22:6(4Z,7Z,10Z,13Z,16Z,19Z)/22:6(4Z,7Z,10Z,13Z,16Z,19Z)/22:6(4Z,7Z,10Z,13Z,16Z,19Z)) (SMP0343222)

Organism: Mus musculus
Category: Metabolite Pathway / Metabolic

Summary:
Cardiolipin (CL) is an important component of the inner mitochondrial membrane where it constitutes about 20% of the total lipid composition. It is essential for the optimal function of numerous enzymes that are involved in mitochondrial energy metabolism (Wikipedia). Cardiolipin biosynthesis occurs mainly in the mitochondria, but there also exists an alternative synthesis route for CDP-diacylglycerol that takes place in the endoplasmic reticulum. This second route may supplement this pathway. All membrane-localized enzymes are coloured dark green in the image. First, dihydroxyacetone phosphate (or glycerone phosphate) from glycolysis is used by the cytosolic enzyme glycerol-3-phosphate dehydrogenase [NAD(+)] to synthesize sn-glycerol 3-phosphate. Second, the mitochondrial outer membrane enzyme glycerol-3-phosphate acyltransferase esterifies an acyl-group to the sn-1 position of sn-glycerol 3-phosphate to form 1-acyl-sn-glycerol 3-phosphate (lysophosphatidic acid or LPA). Third, the enzyme 1-acyl-sn-glycerol-3-phosphate acyltransferase converts LPA into phosphatidic acid (PA or 1,2-diacyl-sn-glycerol 3-phosphate) by esterifying an acyl-group to the sn-2 position of the glycerol backbone. PA is then transferred to the inner mitochondrial membrane to continue cardiolipin synthesis. Fourth, magnesium-dependent phosphatidate cytidylyltransferase catalyzes the conversion of PA into CDP-diacylglycerol. Fifth, CDP-diacylglycerol--glycerol-3-phosphate 3-phosphatidyltransferase synthesizes phosphatidylglycerophosphate (PGP). Sixth, phosphatidylglycerophosphatase and protein-tyrosine phosphatase dephosphorylates PGP to form phosphatidylglycerol (PG). Last, cardiolipin synthase catalyzes the synthesis of cardiolipin by transferring a phosphatidyl group from a second CDP-diacylglycerol to PG. It requires a divalent metal cation cofactor.

References:
PMID 3027100, PMID 3755721, PMID 3015943, PMID 1721057, PMID 16682971, PMID 16141072